Pathway: Mismatch repair - Enterobacter sp. HNDS-6
KEGG pathway enth03430
Organism: Enterobacter sp. HNDS-6 (Prokaryotes > Bacteria > Enterobacteria > Enterobacter)
Derived from the reference map by orthology, which does not show that the pathway is active here.
Only part of this genome's gene assignments is listed here.
Class: Genetic Information Processing > Replication and repair

Genes:
- sbcB (ABFI50_01420): exodeoxyribonuclease I [K01141; EC 3.1.11.1]
- ligA (ABFI50_02995): DNA ligase (NAD+) [K01972; EC 6.5.1.2]
- dnaE (ABFI50_13275): DNA polymerase III subunit alpha [K02337; EC 2.7.7.7]
- dnaN (ABFI50_09245): DNA polymerase III subunit beta [K02338; EC 2.7.7.7]
- holB (ABFI50_17590): DNA polymerase III subunit delta' [K02341; EC 2.7.7.7]
- dnaQ (ABFI50_13435): DNA polymerase III subunit epsilon [K02342; EC 2.7.7.7]
- dnaX (ABFI50_14315): DNA polymerase III subunit gamma/tau [K02343; EC 2.7.7.7]
- ssb1 (ABFI50_10685): single-strand DNA-binding protein [K03111]
- mutS (ABFI50_04450): DNA mismatch repair protein MutS [K03555]
- mutL (ABFI50_11130): DNA mismatch repair protein MutL [K03572]
- mutH (ABFI50_04830): DNA mismatch repair protein MutH [K03573]
- xseA (ABFI50_03360): exodeoxyribonuclease VII large subunit [K03601; EC 3.1.11.6]
- xseB (ABFI50_14005): exodeoxyribonuclease VII small subunit [K03602; EC 3.1.11.6]
- dam (ABFI50_07520): DNA adenine methylase [K06223; EC 2.1.1.72]
- recJ (ABFI50_05010): single-stranded-DNA-specific exonuclease [K07462; EC 3.1.-.-]
- exoX (ABFI50_00495): exodeoxyribonuclease X [K10857; EC 3.1.11.-]
